# Biosynthesis of secondary metabolites - Mycolicibacterium mucogenicum (part 2 of 2)
KEGG pathway mmuc01110
Organism: Mycolicibacterium mucogenicum (Prokaryotes > Bacteria > Actinomycetota > Mycolicibacterium)
Genes are placed on KEGG's reference pathway by orthology. The organism may not use every step.
Only part of this genome's gene assignments is listed here.

Further reactions
Dimethylallyl diphosphate <=> tRNA containing 6-isopentenyladenosine. Dimethylallyl diphosphate + tRNA adenine <=> Diphosphate + tRNA containing 6-isopentenyladenosine (R01122, EC 2.5.1.75). Catalysed by tRNA dimethylallyltransferase: miaA (C1S78_012075).
Diacetyl <=> (S)-Acetoin. Diacetyl + NADH + H+ <=> (S)-Acetoin + NAD+ (R09078, EC 1.1.1.304). Catalysed by meso-butanediol dehydrogenase / (S,S)-butanediol dehydrogenase / diacetyl reductase: C1S78_006000.
L-Valine <=> 3-Methyl-2-oxobutanoic acid. L-Valine + Pyruvate <=> 3-Methyl-2-oxobutanoic acid + L-Alanine (R01215, EC 2.6.1.66). Catalysed by alanine-synthesizing transaminase: C1S78_001930.
L-Valine <=> 3-Methyl-2-oxobutanoic acid. L-Valine + H2O + NAD+ <=> 3-Methyl-2-oxobutanoic acid + Ammonia + NADH + H+ (R01434, EC 1.4.1.23). Catalysed by valine dehydrogenase (NAD+): C1S78_015025.
2-Oxoglutarate <=> Succinyl-CoA. 2 Reduced ferredoxin + Succinyl-CoA + CO2 + 2 H+ <=> 2 Oxidized ferredoxin + 2-Oxoglutarate + CoA (R01197, EC 1.2.7.11, 1.2.7.3). Catalysed by 2-oxoglutarate/2-oxoacid ferredoxin oxidoreductase subunit alpha: C1S78_008040; 2-oxoglutarate/2-oxoacid ferredoxin oxidoreductase subunit beta: C1S78_008045.
2-Oxoglutarate <=> Succinyl-CoA. 2-Oxoglutarate + CoA + NAD+ <=> Succinyl-CoA + CO2 + NADH + H+ (R08549, EC 1.2.1.105). Catalysed by dihydrolipoyl dehydrogenase: lpdA; multifunctional 2-oxoglutarate metabolism enzyme: C1S78_006280.
L-Glutamate <=> 2-Oxoglutarate. 2 L-Glutamate + NADP+ <=> L-Glutamine + 2-Oxoglutarate + NADPH + H+ (R00114, EC 1.4.1.13). Catalysed by glutamate synthase (NADPH) large chain: C1S78_020780, gltB (C1S78_028360); glutamate synthase (NADPH) small chain: C1S78_028355.
L-Glutamate <=> N-Acetyl-L-glutamate. Acetyl-CoA + L-Glutamate <=> CoA + N-Acetyl-L-glutamate (R00259, EC 2.3.1.1). Catalysed by amino-acid N-acetyltransferase: C1S78_011965; glutamate N-acetyltransferase / amino-acid N-acetyltransferase: argJ (C1S78_016555); N-acetylglutamate synthase: C1S78_024500.
N-Acetyl-L-glutamate <=> N-Acetyl-L-glutamate 5-phosphate. ATP + N-Acetyl-L-glutamate <=> ADP + N-Acetyl-L-glutamate 5-phosphate (R02649, EC 2.7.2.8). Catalysed by acetylglutamate kinase: argB (C1S78_016550).
Uroporphyrinogen I <=> Coproporphyrinogen I. Uroporphyrinogen I <=> Coproporphyrinogen I + 4 CO2 (R04972, EC 4.1.1.37). Catalysed by uroporphyrinogen decarboxylase: hemE.
Coproporphyrinogen III <=> Coproporphyrin III. Coproporphyrinogen III + 3 Oxygen <=> Coproporphyrin III + 3 Hydrogen peroxide (R04178, EC 1.3.3.15). Catalysed by protoporphyrinogen/coproporphyrinogen III oxidase: C1S78_012325.
Protoporphyrin <=> Magnesium protoporphyrin. ATP + Protoporphyrin + Magnesium cation + H2O <=> ADP + Orthophosphate + Magnesium protoporphyrin + 2 H+ (R03877, EC 6.6.1.1). Catalysed by magnesium chelatase subunit D: C1S78_011565; magnesium chelatase subunit I: C1S78_004380.
Heme <=> Heme O. Heme + H2O + trans,trans-Farnesyl diphosphate <=> Heme O + Diphosphate (R07411, EC 2.5.1.141). Catalysed by heme o synthase: C1S78_013470.
Heme O <=> Heme A. Heme O + H2O + 2 Acceptor <=> Heme A + 2 Reduced acceptor (R07412, EC 1.17.99.9). Catalysed by heme a synthase: C1S78_013490.
Heme <=> Biliverdin-IX-delta. Heme + 3 Reduced acceptor + 3 Oxygen <=> Biliverdin-IX-delta + CO + Fe2+ + 3 Acceptor + 3 H2O (R11816, EC 1.14.99.58). Catalysed by heme oxygenase (biliverdin-IX-beta and delta-forming): C1S78_028475.
3-Phospho-D-glycerate <=> 3-Phospho-D-glyceroyl phosphate. ATP + 3-Phospho-D-glycerate <=> ADP + 3-Phospho-D-glyceroyl phosphate (R01512, EC 2.7.2.3). Catalysed by phosphoglycerate kinase: C1S78_013375.
L-Serine <=> Pyruvate. L-Serine <=> Pyruvate + Ammonia (R00220, EC 4.3.1.17, 4.3.1.19). Catalysed by L-serine dehydratase: C1S78_022415; threonine dehydratase: ilvA (C1S78_017250).
L-Serine <=> O-Phospho-L-serine. O-Phospho-L-serine + H2O <=> L-Serine + Orthophosphate (R00582, EC 3.1.3.3). Catalysed by phosphoserine phosphatase: serB (C1S78_017610).
O-Phospho-L-serine <=> 3-Phosphonooxypyruvate. O-Phospho-L-serine + 2-Oxoglutarate <=> 3-Phosphonooxypyruvate + L-Glutamate (R04173, EC 2.6.1.52). Catalysed by phosphoserine aminotransferase: C1S78_003545.
L-Serine <=> L-Cysteine. L-Serine + Hydrogen sulfide <=> L-Cysteine + H2O (R00891, EC 4.2.1.22). Catalysed by cystathionine beta-synthase: C1S78_005165.
L-Serine <=> L-Cystathionine. L-Serine + L-Homocysteine <=> L-Cystathionine + H2O (R01290, EC 4.2.1.22). Catalysed by cystathionine beta-synthase: C1S78_005165.
L-Homocysteine <=> L-Methionine. 5-Methyltetrahydrofolate + L-Homocysteine <=> Tetrahydrofolate + L-Methionine (R00946, EC 2.1.1.13). Catalysed by 5-methyltetrahydrofolate--homocysteine methyltransferase: metH (C1S78_010140).
2-(2'-Methylthio)ethylmalic acid <=> 3-(2'-Methylthio)ethylmalic acid (R08620, EC 4.2.1.170). Catalysed by 3-isopropylmalate/(R)-2-methylmalate dehydratase large subunit: C1S78_008175, leuC.
2-Oxo-5-methylthiopentanoic acid <=> Homomethionine. 2-Oxo-5-methylthiopentanoic acid + L-Amino acid <=> Homomethionine + 2-Oxo acid (R08622, EC 2.6.1.-). Catalysed by branched-chain amino acid aminotransferase: C1S78_009525.
L-Homocysteine <=> L-Methionine. 5-Methyltetrahydropteroyltri-L-glutamate + L-Homocysteine <=> Tetrahydropteroyltri-L-glutamate + L-Methionine (R04405, EC 2.1.1.14). Catalysed by 5-methyltetrahydropteroyltriglutamate--homocysteine methyltransferase: metE (C1S78_025895).
D-Glycerate <=> 2-Phospho-D-glycerate. D-Glycerate + ATP <=> 2-Phospho-D-glycerate + ADP (R08572, EC 2.7.1.165). Catalysed by glycerate 2-kinase: C1S78_009550.
2-Phospho-D-glycerate <=> Phosphoenolpyruvate. 2-Phospho-D-glycerate <=> Phosphoenolpyruvate + H2O (R00658, EC 4.2.1.11). Catalysed by enolase 1/2/3: eno (C1S78_004785).
Ammonia <=> L-Glutamine. L-Glutamine + H2O <=> L-Glutamate + Ammonia (R00256, EC 3.5.1.2, 6.3.5.5). Catalysed by carbamoyl-phosphate synthase large subunit: carB; carbamoyl-phosphate synthase small subunit: carA; phosphoribosylformylglycinamidine synthase subunit PurQ / glutaminase: purQ (C1S78_002455).
L-Proline <=> (S)-1-Pyrroline-5-carboxylate. L-Proline + Quinone <=> (S)-1-Pyrroline-5-carboxylate + Hydroquinone (R01253, EC 1.5.5.2). Catalysed by RHH-type transcriptional regulator, proline utilization regulon repressor / proline dehydrogenase / delta 1-pyrroline-5-carboxylate dehydrogenase: C1S78_005945.
ATP + Glycerol <=> ADP + sn-Glycerol 3-phosphate (R00847, EC 2.7.1.30). Catalysed by glycerol kinase: glpK (C1S78_022540).
Links sn-Glycerol 3-phosphate and Glycerol. sn-Glycerol 3-phosphate + H2O <=> Glycerol + Orthophosphate (R00841, EC 3.1.3.21). Catalysed by glycerol-1-phosphatase: C1S78_016430.
Links 1-Acylglycerol and Glycerol. 1-Acylglycerol + H2O <=> Glycerol + Fatty acid (R01351, EC 3.1.1.23). Catalysed by acylglycerol lipase: C1S78_000730.
Links D-Glyceraldehyde and D-Glycerate. D-Glyceraldehyde + NAD+ + H2O <=> D-Glycerate + NADH + H+ (R01752, EC 1.2.1.3). Catalysed by aldehyde dehydrogenase (NAD+): C1S78_000455, C1S78_001055, C1S78_002325, C1S78_003930, C1S78_007480, C1S78_009205, C1S78_017455, C1S78_018280, C1S78_019300, C1S78_024035.
CDP-diacylglycerol <=> Phosphatidylserine. CDP-diacylglycerol + L-Serine <=> CMP + Phosphatidylserine (R01800, EC 2.7.8.8). Catalysed by CDP-diacylglycerol---serine O-phosphatidyltransferase: pssA (C1S78_024370).
Links Triacylglycerol and 1,2-Diacyl-sn-glycerol. Triacylglycerol + CoA <=> 1,2-Diacyl-sn-glycerol + Acyl-CoA (R02251, EC 2.3.1.20). Catalysed by wax synthase / diacylglycerol O-acyltransferase: C1S78_014985, C1S78_025275; diacylglycerol O-acyltransferase / trehalose O-mycolyltransferase / mycolyltransferase Ag85: C1S78_018980, C1S78_028535.
ADP <=> ATP. ATP + NDP <=> ADP + Nucleoside triphosphate (R00331, EC 2.7.4.6). Catalysed by nucleoside-diphosphate kinase: ndk (C1S78_008095).
L-Ornithine <=> L-Glutamate 5-semialdehyde. L-Ornithine + 2-Oxoglutarate <=> L-Glutamate 5-semialdehyde + L-Glutamate (R00667, EC 2.6.1.13). Catalysed by ornithine--oxo-acid transaminase: rocD (C1S78_023050).
N-Acetyl-L-glutamate 5-semialdehyde <=> N-Acetyl-L-glutamate 5-phosphate. N-Acetyl-L-glutamate 5-semialdehyde + Orthophosphate + NADP+ <=> N-Acetyl-L-glutamate 5-phosphate + NADPH + H+ (R03443, EC 1.2.1.38). Catalysed by N-acetyl-gamma-glutamyl-phosphate reductase: C1S78_016560.
N-Methylputrescine <=> 1-Methylpyrrolinium. N-Methylputrescine + Oxygen + H+ <=> 1-Methylpyrrolinium + Hydrogen peroxide + Ammonia (R04027, EC 1.4.3.21). Catalysed by primary-amine oxidase: C1S78_003695.
sn-Glycerol 3-phosphate <=> 1-Acyl-sn-glycerol 3-phosphate. sn-Glycerol 3-phosphate + Acyl-CoA <=> 1-Acyl-sn-glycerol 3-phosphate + CoA (R00851, EC 2.3.1.15). Catalysed by glycerol-3-phosphate O-acyltransferase: C1S78_007775.
D-Ribulose 5-phosphate <=> D-Xylulose 5-phosphate (R01529, EC 5.1.3.1). Catalysed by ribulose-phosphate 3-epimerase: rpe (C1S78_013285).
2-Polyprenyl-6-methoxy-1,4-benzoquinone <=> 2-Polyprenyl-3-methyl-6-methoxy-1,4-benzoquinone. 2-Polyprenyl-6-methoxy-1,4-benzoquinone + S-Adenosyl-L-methionine <=> 2-Polyprenyl-3-methyl-6-methoxy-1,4-benzoquinone + S-Adenosyl-L-homocysteine (R08774). Catalysed by demethylmenaquinone methyltransferase / 2-methoxy-6-polyprenyl-1,4-benzoquinol methylase: C1S78_023590.
D-Fructose 6-phosphate <=> D-Fructose 1,6-bisphosphate. ATP + D-Fructose 6-phosphate <=> ADP + D-Fructose 1,6-bisphosphate (R00756, EC 2.7.1.11). Catalysed by ATP-dependent phosphofructokinase / diphosphate-dependent phosphofructokinase: C1S78_010545.
D-Fructose 1,6-bisphosphate <=> Glycerone phosphate + D-Glyceraldehyde 3-phosphate (R01068, EC 4.1.2.13). Catalysed by fructose-bisphosphate aldolase, class II: fbaA (C1S78_024960).
D-Glyceraldehyde 3-phosphate <=> Glycerone phosphate (R01015, EC 5.3.1.1). Catalysed by triosephosphate isomerase (TIM): C1S78_013380.
D-Glyceraldehyde 3-phosphate <=> 3-Phospho-D-glyceroyl phosphate. D-Glyceraldehyde 3-phosphate + Orthophosphate + NAD+ <=> 3-Phospho-D-glyceroyl phosphate + NADH + H+ (R01061, EC 1.2.1.12). Catalysed by glyceraldehyde 3-phosphate dehydrogenase (phosphorylating): C1S78_014060, gap (C1S78_019620).
D-Glyceraldehyde 3-phosphate + D-Fructose 6-phosphate <=> D-Erythrose 4-phosphate + D-Xylulose 5-phosphate. D-Fructose 6-phosphate + D-Glyceraldehyde 3-phosphate <=> D-Erythrose 4-phosphate + D-Xylulose 5-phosphate (R01067, EC 2.2.1.1). Catalysed by transketolase: C1S78_002530, C1S78_002535, C1S78_013465, C1S78_015100.
D-Glyceraldehyde 3-phosphate + Sedoheptulose 7-phosphate <=> D-Xylulose 5-phosphate + D-Ribose 5-phosphate. Sedoheptulose 7-phosphate + D-Glyceraldehyde 3-phosphate <=> D-Ribose 5-phosphate + D-Xylulose 5-phosphate (R01641, EC 2.2.1.1). Catalysed by transketolase: C1S78_002530, C1S78_002535, C1S78_013465, C1S78_015100.
D-Ribose 5-phosphate <=> 5-Phospho-alpha-D-ribose 1-diphosphate. ATP + D-Ribose 5-phosphate <=> AMP + 5-Phospho-alpha-D-ribose 1-diphosphate (R01049, EC 2.7.6.1). Catalysed by ribose-phosphate pyrophosphokinase: C1S78_004715, C1S78_007920.
D-Ribose 5-phosphate <=> D-Ribulose 5-phosphate (R01056, EC 5.3.1.6). Catalysed by ribose 5-phosphate isomerase B: C1S78_007905.
D-Glyceraldehyde 3-phosphate + Sedoheptulose 7-phosphate <=> D-Erythrose 4-phosphate + D-Fructose 6-phosphate. Sedoheptulose 7-phosphate + D-Glyceraldehyde 3-phosphate <=> D-Erythrose 4-phosphate + D-Fructose 6-phosphate (R08575, EC 2.2.1.2). Catalysed by transaldolase: tal (C1S78_013460).
D-Fructose 6-phosphate <=> D-Fructose 1,6-bisphosphate. D-Fructose 1,6-bisphosphate + H2O <=> D-Fructose 6-phosphate + Orthophosphate (R00762, EC 3.1.3.11). Catalysed by fructose-1,6-bisphosphatase II: glpX (C1S78_005330).
D-Fructose 6-phosphate <=> D-Fructose 1,6-bisphosphate. Diphosphate + D-Fructose 6-phosphate <=> Orthophosphate + D-Fructose 1,6-bisphosphate (R00764, EC 2.7.1.90). Catalysed by ATP-dependent phosphofructokinase / diphosphate-dependent phosphofructokinase: C1S78_010545.
2-Oxoadipate <=> Glutaryl-CoA. 2-Oxoadipate + CoA + NAD+ <=> Glutaryl-CoA + CO2 + NADH + H+ (R01933, EC 1.2.1.-). Catalysed by dihydrolipoyl dehydrogenase: lpdA.
Glutaryl-CoA <=> Crotonoyl-CoA. Glutaryl-CoA + Electron-transferring flavoprotein <=> Crotonoyl-CoA + Reduced electron-transferring flavoprotein + CO2 (R02488, EC 1.3.8.6). Catalysed by glutaryl-CoA dehydrogenase: C1S78_005195.
Indole <=> L-Tryptophan. L-Serine + Indole <=> L-Tryptophan + H2O (R00674, EC 4.2.1.20). Catalysed by tryptophan synthase alpha chain: C1S78_016995; tryptophan synthase beta chain: trpB.
Urea <=> Urea-1-carboxylate. ATP + Urea + HCO3- <=> ADP + Orthophosphate + Urea-1-carboxylate (R00774, EC 6.3.4.6). Catalysed by urea/guanidine carboxylase: C1S78_017065.
Urea-1-carboxylate <=> CO2. Urea-1-carboxylate + H2O <=> 2 CO2 + 2 Ammonia (R00005, EC 3.5.1.54). Catalysed by allophanate hydrolase: C1S78_000815, atzF (C1S78_017060).
Agmatine <=> N-Carbamoylputrescine. Agmatine + H2O <=> N-Carbamoylputrescine + Ammonia (R01416, EC 3.5.3.12). Catalysed by agmatine deiminase: C1S78_010305.
Propanoyl-CoA <=> (S)-Methylmalonyl-CoA. ATP + Propanoyl-CoA + HCO3- <=> ADP + Orthophosphate + (S)-Methylmalonyl-CoA (R01859, EC 6.4.1.3). Catalysed by propionyl-CoA carboxylase alpha subunit: C1S78_004405; acetyl-CoA/propionyl-CoA/long-chain acyl-CoA carboxylase, biotin carboxylase, biotin carboxyl carrier protein: C1S78_020710; acetyl-CoA/propionyl-CoA carboxylase carboxyl transferase subunit: C1S78_009085.
D-Glucose 1-phosphate <=> alpha-D-Glucose 6-phosphate (R00959, EC 5.4.2.2). Catalysed by phosphoglucomutase: C1S78_018800.
alpha-D-Glucose 6-phosphate <=> beta-D-Glucose 6-phosphate (R02739, EC 5.3.1.9). Catalysed by glucose-6-phosphate isomerase: pgi (C1S78_004245).
beta-D-Glucose 6-phosphate <=> D-Glucono-1,5-lactone 6-phosphate. beta-D-Glucose 6-phosphate + NADP+ <=> D-Glucono-1,5-lactone 6-phosphate + NADPH + H+ (R02736, EC 1.1.1.363, 1.1.1.49). Catalysed by glucose-6-phosphate 1-dehydrogenase: zwf (C1S78_012690), C1S78_013455.
D-Glucono-1,5-lactone 6-phosphate <=> 6-Phospho-D-gluconate. D-Glucono-1,5-lactone 6-phosphate + H2O <=> 6-Phospho-D-gluconate (R02035, EC 3.1.1.31). Catalysed by 6-phosphogluconolactonase: pgl (C1S78_013445).
6-Phospho-D-gluconate <=> D-Ribulose 5-phosphate. 6-Phospho-D-gluconate + NADP+ <=> D-Ribulose 5-phosphate + CO2 + NADPH + H+ (R01528, EC 1.1.1.44). Catalysed by 6-phosphogluconate dehydrogenase: gnd (C1S78_000015), gndA (C1S78_015610).
6-Phospho-D-gluconate <=> D-Ribulose 5-phosphate. 6-Phospho-D-gluconate + NAD+ <=> D-Ribulose 5-phosphate + CO2 + NADH + H+ (R10221, EC 1.1.1.343). Catalysed by 6-phosphogluconate dehydrogenase: gnd, gndA.
beta-D-Glucose 6-phosphate <=> D-Glucono-1,5-lactone 6-phosphate. beta-D-Glucose 6-phosphate + NAD+ <=> D-Glucono-1,5-lactone 6-phosphate + NADH + H+ (R10907, EC 1.1.1.363). Catalysed by glucose-6-phosphate 1-dehydrogenase: zwf, C1S78_013455.
alpha-D-Glucose 6-phosphate <=> beta-D-Fructose 6-phosphate (R02740, EC 5.3.1.9). Catalysed by glucose-6-phosphate isomerase: pgi.
alpha-D-Glucose 6-phosphate <=> D-Fructose 6-phosphate (R13199, EC 5.3.1.9). Catalysed by glucose-6-phosphate isomerase: pgi.
D-Glucose 1-phosphate <=> D-Glucose 6-phosphate (R08639, EC 5.4.2.2). Catalysed by phosphoglucomutase: C1S78_018800.
D-Glucose 6-phosphate <=> D-Glucose. ATP + D-Glucose <=> ADP + D-Glucose 6-phosphate (R00299, EC 2.7.1.2). Catalysed by glucokinase: C1S78_023220.
D-Gluconic acid <=> 6-Phospho-D-gluconate. ATP + D-Gluconic acid <=> ADP + 6-Phospho-D-gluconate (R01737, EC 2.7.1.12). Catalysed by gluconokinase: C1S78_008945.
D-Glucose 6-phosphate <=> D-Fructose 6-phosphate (R00771, EC 5.3.1.9). Catalysed by glucose-6-phosphate isomerase: pgi.
D-Glucose 6-phosphate <=> 1D-myo-Inositol 3-phosphate (R07324, EC 5.5.1.4). Catalysed by myo-inositol-1-phosphate synthase: C1S78_029520.
1D-myo-Inositol 3-phosphate <=> myo-Inositol. 1D-myo-Inositol 3-phosphate + H2O <=> myo-Inositol + Orthophosphate (R01187, EC 3.1.3.25). Catalysed by myo-inositol-1(or 4)-monophosphatase: C1S78_012215, C1S78_017100.
Starch <=> D-Glucose 1-phosphate. Starch + Orthophosphate <=> Amylose + D-Glucose 1-phosphate (R02111, EC 2.4.1.1). Catalysed by glycogen phosphorylase: C1S78_008925; 4-alpha-glucanotransferase: malQ (C1S78_015740).
Starch <=> Maltose + Dextrin. Starch <=> Dextrin + Maltose (R02112, EC 3.2.1.1). Catalysed by maltose alpha-D-glucosyltransferase / alpha-amylase: treS (C1S78_028470).
Maltodextrin <=> Maltose. Maltodextrin + H2O <=> Maltose (R11262, EC 3.2.1.1). Catalysed by maltose alpha-D-glucosyltransferase / alpha-amylase: treS.
alpha,alpha-Trehalose <=> D-Glucose. alpha,alpha-Trehalose + H2O <=> 2 D-Glucose (R00010, EC 3.2.1.28). Catalysed by alpha,alpha-trehalase: C1S78_008390.
O-Succinyl-L-homoserine <=> Succinate + L-Cystathionine. O-Succinyl-L-homoserine + L-Cysteine <=> L-Cystathionine + Succinate (R03260, EC 2.5.1.48). Catalysed by cystathionine gamma-synthase: C1S78_005210.
Succinate <=> Succinyl-CoA. ATP + Succinate + CoA <=> ADP + Orthophosphate + Succinyl-CoA (R00405, EC 6.2.1.5). Catalysed by succinyl-CoA synthetase alpha subunit: sucD (C1S78_004280); succinyl-CoA synthetase beta subunit: sucC (C1S78_004275).
Succinate <=> Fumarate. Quinone + Succinate <=> Hydroquinone + Fumarate (R02164, EC 1.3.5.1). Catalysed by succinate dehydrogenase flavoprotein subunit: C1S78_001395; succinate dehydrogenase iron-sulfur subunit: C1S78_021015; succinate dehydrogenase cytochrome b subunit: sdhC (C1S78_021000).
L-Threonine <=> 2-Oxobutanoate. L-Threonine <=> 2-Oxobutanoate + Ammonia (R00996, EC 4.3.1.19). Catalysed by threonine dehydratase: ilvA.
beta-Citronellol <=> (R)-(+)-Citronellal. beta-Citronellol + NAD+ <=> (R)-(+)-Citronellal + NADH + H+ (R10125, EC 1.1.1.-). Catalysed by citronellol/citronellal dehydrogenase: C1S78_020220.
Penicillin <=> Penicilloic acid. Penicillin + H2O <=> Penicilloic acid (R06363, EC 3.5.2.6). Catalysed by beta-lactamase class A: bla (C1S78_010650).
Fe-coproporphyrin III <=> Coproporphyrin III. Fe-coproporphyrin III + 2 H+ <=> Coproporphyrin III + Fe2+ (R11329, EC 4.99.1.9). Catalysed by protoporphyrin/coproporphyrin ferrochelatase: C1S78_013655.
Aminofructose 6-phosphate <=> Iminoerythrose 4-phosphate. Aminofructose 6-phosphate + D-Ribose 5-phosphate <=> Iminoerythrose 4-phosphate + Sedoheptulose 7-phosphate (R06590, EC 2.2.1.1). Catalysed by transketolase: C1S78_002530, C1S78_002535, C1S78_013465, C1S78_015100.
Cadaverine <=> 5-Aminopentanal. Cadaverine + H2O + Oxygen <=> 5-Aminopentanal + Ammonia + Hydrogen peroxide (R06740, EC 1.4.3.21). Catalysed by primary-amine oxidase: C1S78_003695.
IMP <=> 1-(5'-Phosphoribosyl)-5-formamido-4-imidazolecarboxamide. IMP + H2O <=> 1-(5'-Phosphoribosyl)-5-formamido-4-imidazolecarboxamide (R01127, EC 3.5.4.10). Catalysed by phosphoribosylaminoimidazolecarboxamide formyltransferase / IMP cyclohydrolase: purH (C1S78_004360).
Xanthosine 5'-phosphate <=> Xanthine. Xanthosine 5'-phosphate + Diphosphate <=> Xanthine + 5-Phospho-alpha-D-ribose 1-diphosphate (R02142, EC 2.4.2.8). Catalysed by hypoxanthine phosphoribosyltransferase: hpt (C1S78_026010).
L-Asparagine <=> L-Aspartate. L-Asparagine + H2O <=> L-Aspartate + Ammonia (R00485, EC 3.5.1.1). Catalysed by L-asparaginase: C1S78_013795, C1S78_019660, C1S78_021795.
Sulfate <=> Adenylyl sulfate. ATP + Sulfate <=> Diphosphate + Adenylyl sulfate (R00529, EC 2.7.7.4). Catalysed by bifunctional enzyme CysN/CysC: cysC (C1S78_001700), cysN (C1S78_006630); sulfate adenylyltransferase subunit 2: cysD (C1S78_001705), cysD (C1S78_006625).
L-Asparagine <=> L-Aspartate. ATP + L-Aspartate + L-Glutamine + H2O <=> AMP + Diphosphate + L-Asparagine + L-Glutamate (R00578, EC 6.3.5.4). Catalysed by asparagine synthase (glutamine-hydrolysing): asnB (C1S78_009570), C1S78_015920.
Ethanol <=> Acetaldehyde. Ethanol + NAD+ <=> Acetaldehyde + NADH + H+ (R00754, EC 1.1.1.1). Catalysed by alcohol dehydrogenase: C1S78_016570, C1S78_024965; S-(hydroxymethyl)glutathione dehydrogenase / alcohol dehydrogenase: C1S78_000720, C1S78_002290; alcohol dehydrogenase, propanol-preferring: C1S78_000500, C1S78_012865, adhP (C1S78_021420).
5-Phosphoribosylamine <=> 5-Phospho-alpha-D-ribose 1-diphosphate. 5-Phosphoribosylamine + Diphosphate + L-Glutamate <=> L-Glutamine + 5-Phospho-alpha-D-ribose 1-diphosphate + H2O (R01072, EC 2.4.2.14). Catalysed by amidophosphoribosyltransferase: C1S78_002505.
L-Leucine <=> 4-Methyl-2-oxopentanoate. L-Leucine + 2-Oxoglutarate <=> 4-Methyl-2-oxopentanoate + L-Glutamate (R01090, EC 2.6.1.42). Catalysed by branched-chain amino acid aminotransferase: C1S78_009525.
Butanoyl-CoA <=> Crotonoyl-CoA. Butanoyl-CoA + FAD <=> FADH2 + Crotonoyl-CoA (R01175, EC 1.3.3.6, 1.3.8.7). Catalysed by acyl-CoA oxidase: C1S78_028945; acyl-CoA dehydrogenase: C1S78_000485, C1S78_001855, C1S78_003920, C1S78_004195, C1S78_004415, C1S78_007430, C1S78_014430, C1S78_018520, C1S78_018540, C1S78_018975, C1S78_019025, C1S78_019315, C1S78_019740, C1S78_019870, C1S78_023900.
beta-D-Glucose <=> beta-D-Glucose 6-phosphate. ATP + beta-D-Glucose <=> ADP + beta-D-Glucose 6-phosphate (R01600, EC 2.7.1.2). Catalysed by glucokinase: C1S78_023220.
beta-D-Glucose <=> beta-D-Glucose 6-phosphate. Polyphosphate + beta-D-Glucose <=> Polyphosphate + beta-D-Glucose 6-phosphate (R02187, EC 2.7.1.63). Catalysed by polyphosphate glucokinase: C1S78_012210.
Apo-[acyl-carrier protein] <=> Acyl-carrier protein. CoA + Apo-[acyl-carrier protein] <=> Adenosine 3',5'-bisphosphate + Acyl-carrier protein (R01625, EC 2.7.8.7). Catalysed by holo-[acyl-carrier protein] synthase: C1S78_014410.
alpha-D-Glucose <=> alpha-D-Glucose 6-phosphate. ATP + alpha-D-Glucose <=> ADP + alpha-D-Glucose 6-phosphate (R01786, EC 2.7.1.2). Catalysed by glucokinase: C1S78_023220.
(S)-3-Hydroxybutanoyl-CoA <=> Acetoacetyl-CoA. (S)-3-Hydroxybutanoyl-CoA + NAD+ <=> Acetoacetyl-CoA + NADH + H+ (R01975, EC 1.1.1.35). Catalysed by 3-hydroxyacyl-CoA dehydrogenase / enoyl-CoA hydratase / 3-hydroxybutyryl-CoA epimerase: C1S78_003365.
alpha-D-Glucose <=> alpha-D-Glucose 6-phosphate. Polyphosphate + alpha-D-Glucose <=> Polyphosphate + alpha-D-Glucose 6-phosphate (R02189, EC 2.7.1.63). Catalysed by polyphosphate glucokinase: C1S78_012210.
N-Acetylornithine <=> N-Acetyl-L-glutamate 5-semialdehyde. N-Acetylornithine + 2-Oxoglutarate <=> N-Acetyl-L-glutamate 5-semialdehyde + L-Glutamate (R02283, EC 2.6.1.11). Catalysed by acetylornithine/N-succinyldiaminopimelate aminotransferase: C1S78_016545.
Long-chain alcohol <=> Wax ester. Long-chain acyl-CoA + Long-chain alcohol <=> CoA + Wax ester (R13459, EC 2.3.1.75). Catalysed by wax synthase / diacylglycerol O-acyltransferase: C1S78_014985, C1S78_025275.
(R,R)-Butane-2,3-diol <=> (R)-Acetoin. (R,R)-Butane-2,3-diol + NAD+ <=> (R)-Acetoin + NADH + H+ (R02946, EC 1.1.1.4). Catalysed by meso-butanediol dehydrogenase / (S,S)-butanediol dehydrogenase / diacetyl reductase: C1S78_006000.
(S)-3-Hydroxybutanoyl-CoA <=> Crotonoyl-CoA. (S)-3-Hydroxybutanoyl-CoA <=> Crotonoyl-CoA + H2O (R03026, EC 4.2.1.17). Catalysed by enoyl-CoA hydratase: C1S78_005125, C1S78_007745, C1S78_013565, C1S78_017575; 3-hydroxyacyl-CoA dehydrogenase / enoyl-CoA hydratase / 3-hydroxybutyryl-CoA epimerase: C1S78_003365.
(S)-2-Methylbutanoyl-CoA <=> 2-Methylbut-2-enoyl-CoA. (S)-2-Methylbutanoyl-CoA + Acceptor <=> 2-Methylbut-2-enoyl-CoA + Reduced acceptor (R03172, EC 1.3.8.7). Catalysed by acyl-CoA dehydrogenase: C1S78_000485, C1S78_001855, C1S78_003920, C1S78_004195, C1S78_004415, C1S78_007430, C1S78_014430, C1S78_018520, C1S78_018540, C1S78_018975, C1S78_019025, C1S78_019315, C1S78_019740, C1S78_019870, C1S78_023900.
(S,S)-Butane-2,3-diol <=> (S)-Acetoin. (S,S)-Butane-2,3-diol + NAD+ <=> (S)-Acetoin + NADH + H+ (R03707, EC 1.1.1.76). Catalysed by meso-butanediol dehydrogenase / (S,S)-butanediol dehydrogenase / diacetyl reductase: C1S78_006000.
5-Phosphoribosylamine <=> 5'-Phosphoribosylglycinamide. ATP + 5-Phosphoribosylamine + Glycine <=> ADP + Orthophosphate + 5'-Phosphoribosylglycinamide (R04144, EC 6.3.4.13). Catalysed by phosphoribosylamine---glycine ligase: purD (C1S78_002355).
5'-Phosphoribosylglycinamide <=> 5'-Phosphoribosyl-N-formylglycinamide. 10-Formyltetrahydrofolate + 5'-Phosphoribosylglycinamide <=> Tetrahydrofolate + 5'-Phosphoribosyl-N-formylglycinamide (R04325, EC 2.1.2.2). Catalysed by phosphoribosylglycinamide formyltransferase 1: C1S78_004355.
5'-Phosphoribosyl-N-formylglycinamide <=> 2-(Formamido)-N1-(5'-phosphoribosyl)acetamidine. ATP + 5'-Phosphoribosyl-N-formylglycinamide + L-Glutamine + H2O <=> ADP + Orthophosphate + 2-(Formamido)-N1-(5'-phosphoribosyl)acetamidine + L-Glutamate (R04463, EC 6.3.5.3). Catalysed by phosphoribosylformylglycinamidine synthase subunit PurS: purS (C1S78_002450); phosphoribosylformylglycinamidine synthase subunit PurQ / glutaminase: purQ; phosphoribosylformylglycinamidine synthase subunit PurL: purL (C1S78_002490).
5-Carboxyamino-1-(5-phospho-D-ribosyl)imidazole <=> 1-(5-Phospho-D-ribosyl)-5-amino-4-imidazolecarboxylate (R07405, EC 5.4.99.18). Catalysed by 5-(carboxyamino)imidazole ribonucleotide mutase: purE (C1S78_020505).
1-(5'-Phosphoribosyl)-5-amino-4-(N-succinocarboxamide)-imidazole <=> 1-(5'-Phosphoribosyl)-5-amino-4-imidazolecarboxamide. 1-(5'-Phosphoribosyl)-5-amino-4-(N-succinocarboxamide)-imidazole <=> Fumarate + 1-(5'-Phosphoribosyl)-5-amino-4-imidazolecarboxamide (R04559, EC 4.3.2.2). Catalysed by adenylosuccinate lyase: C1S78_002370.
1-(5'-Phosphoribosyl)-5-amino-4-imidazolecarboxamide <=> 1-(5'-Phosphoribosyl)-5-formamido-4-imidazolecarboxamide. 10-Formyltetrahydrofolate + 1-(5'-Phosphoribosyl)-5-amino-4-imidazolecarboxamide <=> Tetrahydrofolate + 1-(5'-Phosphoribosyl)-5-formamido-4-imidazolecarboxamide (R04560, EC 2.1.2.3). Catalysed by phosphoribosylaminoimidazolecarboxamide formyltransferase / IMP cyclohydrolase: purH.
5'-Phosphoribosylglycinamide <=> 5'-Phosphoribosyl-N-formylglycinamide. Formate + ATP + 5'-Phosphoribosylglycinamide <=> ADP + Orthophosphate + 5'-Phosphoribosyl-N-formylglycinamide (R06974, EC 6.3.1.21). Catalysed by phosphoribosylglycinamide formyltransferase 2: purT (C1S78_005140).
(2S,3S)-3-Hydroxy-2-methylbutanoyl-CoA <=> 2-Methylacetoacetyl-CoA. (2S,3S)-3-Hydroxy-2-methylbutanoyl-CoA + NAD+ <=> 2-Methylacetoacetyl-CoA + NADH + H+ (R04203, EC 1.1.1.35). Catalysed by 3-hydroxyacyl-CoA dehydrogenase / enoyl-CoA hydratase / 3-hydroxybutyryl-CoA epimerase: C1S78_003365.
(2S,3S)-3-Hydroxy-2-methylbutanoyl-CoA <=> 2-Methylbut-2-enoyl-CoA. (2S,3S)-3-Hydroxy-2-methylbutanoyl-CoA <=> 2-Methylbut-2-enoyl-CoA + H2O (R04204, EC 4.2.1.17). Catalysed by enoyl-CoA hydratase: C1S78_005125, C1S78_007745, C1S78_013565, C1S78_017575; 3-hydroxyacyl-CoA dehydrogenase / enoyl-CoA hydratase / 3-hydroxybutyryl-CoA epimerase: C1S78_003365.
2-Octaprenyl-6-methoxy-1,4-benzoquinone <=> 2-Octaprenyl-3-methyl-6-methoxy-1,4-benzoquinone. 2-Octaprenyl-6-methoxy-1,4-benzoquinone + S-Adenosyl-L-methionine <=> 2-Octaprenyl-3-methyl-6-methoxy-1,4-benzoquinone + S-Adenosyl-L-homocysteine (R04990). Catalysed by demethylmenaquinone methyltransferase / 2-methoxy-6-polyprenyl-1,4-benzoquinol methylase: C1S78_023590.
meso-2,3-Butanediol <=> (R)-Acetoin. meso-2,3-Butanediol + NAD+ <=> (R)-Acetoin + NADH + H+ (R10505, EC 1.1.1.-). Catalysed by meso-butanediol dehydrogenase / (S,S)-butanediol dehydrogenase / diacetyl reductase: C1S78_006000.
Very-long-chain acyl-CoA <=> Very-long-chain alpha-carboxyacyl-CoA. ATP + Very-long-chain acyl-CoA + HCO3- <=> ADP + Orthophosphate + Very-long-chain alpha-carboxyacyl-CoA (R13256, EC 6.4.1.-). Catalysed by acetyl-CoA/propionyl-CoA/long-chain acyl-CoA carboxylase, biotin carboxylase, biotin carboxyl carrier protein: C1S78_020710.
Bilirubin <=> Biliverdin. Bilirubin + Oxidised coenzyme F420-(gamma-Glu)n <=> Biliverdin + Reduced coenzyme F420-(gamma-Glu)n (R12481, EC 1.3.98.-). Catalysed by F420H(2)-dependent biliverdin reductase: C1S78_017380.
Links Long-chain (3R)-3-hydroxyacyl-[acyl-carrier protein] and Long-chain trans-2-enoyl-[acyl-carrier protein]. Long-chain (3R)-3-hydroxyacyl-[acyl-carrier protein] <=> Long-chain trans-2-enoyl-[acyl-carrier protein] + H2O (R13260, EC 4.2.1.-). Catalysed by meromycolic acid (3R)-3-hydroxyacyl-[acyl-carrier protein] dehydratase HadA: hadA; meromycolic acid (3R)-3-hydroxyacyl-[acyl-carrier protein] dehydratase HadB: hadB.
Links Very-long-chain (3R)-3-hydroxyacyl-[acyl-carrier protein] and Very-long-chain trans-2-enoyl-[acyl-carrier protein]. Very-long-chain (3R)-3-hydroxyacyl-[acyl-carrier protein] <=> Very-long-chain trans-2-enoyl-[acyl-carrier protein] + H2O (R13264, EC 4.2.1.-). Catalysed by meromycolic acid (3R)-3-hydroxyacyl-[acyl-carrier protein] dehydratase HadA: hadA; meromycolic acid (3R)-3-hydroxyacyl-[acyl-carrier protein] dehydratase HadB: hadB.
Links Very-long-chain acyl-[acyl-carrier protein] and Very-long-chain trans-2-enoyl-[acyl-carrier protein]. Very-long-chain acyl-[acyl-carrier protein] + NAD+ <=> Very-long-chain trans-2-enoyl-[acyl-carrier protein] + NADH + H+ (R13265, EC 1.3.1.118). Catalysed by meromycolic acid enoyl-[acyl-carrier protein] reductase: fabI.
Trehalose monomycolate <=> Trehalose dimycolate + alpha,alpha-Trehalose. 2 Trehalose monomycolate <=> alpha,alpha-Trehalose + Trehalose dimycolate (R13277, EC 2.3.1.122). Catalysed by diacylglycerol O-acyltransferase / trehalose O-mycolyltransferase / mycolyltransferase Ag85: C1S78_018980, C1S78_028535.
Trehalose dimycolate <=> Mycolic acid. Trehalose dimycolate + H2O <=> Mycolic acid + Trehalose monomycolate (R13279). Catalysed by trehalose dimycolate hydrolase: C1S78_019920.
alpha,alpha'-Trehalose 6-phosphate <=> alpha,alpha-Trehalose. alpha,alpha'-Trehalose 6-phosphate + H2O <=> alpha,alpha-Trehalose + Orthophosphate (R02778, EC 3.1.3.12). Catalysed by trehalose 6-phosphate phosphatase: otsB (C1S78_025715).
(S)-3-Methyl-2-oxopentanoic acid + Enzyme N6-(lipoyl)lysine <=> [Dihydrolipoyllysine-residue (2-methylpropanoyl)transferase] S-(2-methylbutanoyl)dihydrolipoyllysine + CO2 (R04225, EC 1.2.4.4). Catalysed by 2-oxoisovalerate dehydrogenase E1 component subunit alpha: pdhA (C1S78_007730).
Enzyme N6-(dihydrolipoyl)lysine + NAD+ <=> Enzyme N6-(lipoyl)lysine + NADH + H+ (R07618, EC 1.8.1.4). Catalysed by dihydrolipoyl dehydrogenase: lpdA.
Long-chain acyl-[acyl-carrier protein] + NAD+ <=> Long-chain trans-2-enoyl-[acyl-carrier protein] + NADH + H+ (R13261, EC 1.3.1.118). Catalysed by meromycolic acid enoyl-[acyl-carrier protein] reductase: fabI.

Other genes on the map
egtC (C1S78_026765): gamma-glutamyl hercynylcysteine S-oxide hydrolase [K07008; EC 3.5.1.118]
egtE (C1S78_026755): hercynylcysteine S-oxide lyase [K18913; EC 4.4.1.36]
C1S78_027390: enediyne biosynthesis protein E7 [K21164]

Modules complete in this genome
Valine/isoleucine biosynthesis, pyruvate => valine / 2-oxobutanoate => isoleucine (M00019)
Cysteine biosynthesis, serine => cysteine (M00021)
Shikimate pathway, phosphoenolpyruvate + erythrose-4P => chorismate (M00022)
Histidine biosynthesis, PRPP => histidine (M00026)
Pantothenate biosynthesis, valine/L-aspartate => pantothenate (M00119)
Leucine biosynthesis, 2-oxoisovalerate => 2-oxoisocaproate (M00432)
Siroheme biosynthesis, glutamyl-tRNA => siroheme (M00846)
dTDP-L-Rha biosynthesis, Glc-1P => dTDP-L-Rha (M00793)
Ornithine-ammonia cycle (M00978)

Related pathways
Glycolysis / Gluconeogenesis; Citrate cycle (TCA cycle); Pentose phosphate pathway; Ascorbate and aldarate metabolism; Steroid biosynthesis; Ubiquinone and other terpenoid-quinone biosynthesis; Arginine biosynthesis; Purine metabolism; Alanine, aspartate and glutamate metabolism; Glycine, serine and threonine metabolism; Monobactam biosynthesis; Cysteine and methionine metabolism; Valine, leucine and isoleucine degradation; Valine, leucine and isoleucine biosynthesis; Lysine biosynthesis; Carbapenem biosynthesis; Histidine metabolism; Tryptophan metabolism; Phenylalanine, tyrosine and tryptophan biosynthesis; Novobiocin biosynthesis; Phenazine biosynthesis; Cyanoamino acid metabolism; Starch and sucrose metabolism; Streptomycin biosynthesis; Polyketide sugar unit biosynthesis; Acarbose and validamycin biosynthesis; Glycerophospholipid metabolism; alpha-Linolenic acid metabolism; Glyoxylate and dicarboxylate metabolism; Butanoate metabolism; Riboflavin metabolism; Pantothenate and CoA biosynthesis; Porphyrin metabolism; Terpenoid backbone biosynthesis; Carotenoid biosynthesis; Biosynthesis of various plant secondary metabolites; Biosynthesis of siderophore group nonribosomal peptides; Biosynthesis of type II polyketide products; Biosynthesis of enediyne antibiotics
